Drug metabolism in Streptococcus equinus ATCC 9812
Subsystem of AGORA2 Streptococcus equinus ATCC 9812, a genome-scale metabolic model of Streptococcus equinus ATCC 9812, version 2.01. It holds 3 reactions and 2 genes.

1. Chloramphenicol Microbiota nitroreduction (CAP_NR)
   Chloramphenicol + proton + Nicotinamide adenine dinucleotide phosphate - reduced ⇌ Water + Nicotinamide adenine dinucleotide phosphate + Nitrosochloramphenicol  (cytosol)
   Genes: 525379.3.1245.peg or 525379.3.571.peg

2. Clonazepam Microbiota nitroreduction (CZP_NR)
   Clonazepam + 3 proton + 3 Nicotinamide adenine dinucleotide phosphate - reduced ⇌ 7-Aminoclonazepam + 2 Water + 3 Nicotinamide adenine dinucleotide phosphate  (cytosol)
   Genes: 525379.3.1245.peg or 525379.3.571.peg

3. Nitrazepam Microbiota nitroreduction (NZP_NR)
   3 proton + 3 Nicotinamide adenine dinucleotide phosphate - reduced + Nitrazepam, Benzalin, Neozepam ⇌ 7-Amino Nitrozepam + 2 Water + 3 Nicotinamide adenine dinucleotide phosphate  (cytosol)
   Genes: 525379.3.1245.peg or 525379.3.571.peg